Pathway: 2-Oxocarboxylic acid metabolism - Enterococcus devriesei
KEGG pathway ede01210
Organism: Enterococcus devriesei (Prokaryotes > Bacteria > Bacilli > Enterococcus)
Projected from a reference pathway through KEGG orthologs, so not all of it need apply to this organism.
Only part of this genome's gene assignments is listed here.
Class: Pathway map

2-Oxocarboxylic acids, also called 2-oxo acids and alpha-keto acids, are the most elementary set of metabolites that includes pyruvate (2-oxopropanoate), 2-oxobutanoate, oxaloacetate (2-oxosuccinate) and 2-oxoglutarate. This diagram illustrates the architecture of chain extension and modification reaction modules for 2-oxocarboxylic acids. The chain extension module RM001 is a tricarboxylic pathway where acetyl-CoA derived carbon is used to extend the chain length by one. The chain modification modules RM002 (including RM032) and RM033, together with a reductive amination step (RC00006 or RC00036), generate basic and branched-chain amino acids, respectively. The modification module RM030 is used in the biosynthesis of glucosinolates, a class of plant secondary metabolites, for conversion to oxime followed by addition of thio-glucose moiety. Furthermore, the chain extension from 2-oxoadipate to 2-oxosuberate is followed by coenzyme B biosynthesis in methonogenic archaea.

## Valine/isoleucine biosynthesis, pyruvate => valine / 2-oxobutanoate => isoleucine (module M00019, complete in this genome)
1) Pyruvate => (S)-2-Acetolactate. (S)-2-Acetolactate + CO2 <=> 2 Pyruvate (R00226, EC 2.2.1.6). Catalysed by acetolactate synthase I/II/III large subunit: ilvB (AAEO79_07565), alsS (AAEO79_07895); acetolactate synthase I/III small subunit: ilvN (AAEO79_07560).
2) (S)-2-Acetolactate <=> 3-Hydroxy-3-methyl-2-oxobutanoic acid (R05071, EC 1.1.1.86). Catalysed by ketol-acid reductoisomerase: ilvC (AAEO79_07555).
3) 3-Hydroxy-3-methyl-2-oxobutanoic acid => (R)-2,3-Dihydroxy-3-methylbutanoate. (R)-2,3-Dihydroxy-3-methylbutanoate + NADP+ <=> 3-Hydroxy-3-methyl-2-oxobutanoic acid + NADPH + H+ (R04440, EC 1.1.1.86). Catalysed by ketol-acid reductoisomerase: ilvC.
  Alternative to steps 2-3: (S)-2-Acetolactate => (R)-2,3-Dihydroxy-3-methylbutanoate. (R)-2,3-Dihydroxy-3-methylbutanoate + NADP+ <=> (S)-2-Acetolactate + NADPH + H+ (R04439, EC 1.1.1.86). Catalysed by ketol-acid reductoisomerase: ilvC.
4) (R)-2,3-Dihydroxy-3-methylbutanoate => 3-Methyl-2-oxobutanoic acid. (R)-2,3-Dihydroxy-3-methylbutanoate <=> 3-Methyl-2-oxobutanoic acid + H2O (R04441, EC 4.2.1.9). Catalysed by dihydroxy-acid dehydratase: ilvD (AAEO79_07570).
5) 3-Methyl-2-oxobutanoic acid <=> L-Valine. L-Valine + 2-Oxoglutarate <=> 3-Methyl-2-oxobutanoic acid + L-Glutamate (R01214, EC 2.6.1.42). Catalysed by branched-chain amino acid aminotransferase: AAEO79_06385.
6) New starting compound: 2-Oxobutanoate => (S)-2-Aceto-2-hydroxybutanoate. Pyruvate + 2-Oxobutanoate <=> (S)-2-Aceto-2-hydroxybutanoate + CO2 (R08648, EC 2.2.1.6). Catalysed by acetolactate synthase I/II/III large subunit: ilvB, alsS; acetolactate synthase I/III small subunit: ilvN.
7) (S)-2-Aceto-2-hydroxybutanoate <=> (R)-3-Hydroxy-3-methyl-2-oxopentanoate (R05069, EC 1.1.1.86). Catalysed by ketol-acid reductoisomerase: ilvC.
8) (R)-3-Hydroxy-3-methyl-2-oxopentanoate => (R)-2,3-Dihydroxy-3-methylpentanoate. (R)-2,3-Dihydroxy-3-methylpentanoate + NADP+ <=> (R)-3-Hydroxy-3-methyl-2-oxopentanoate + NADPH + H+ (R05068, EC 1.1.1.86). Catalysed by ketol-acid reductoisomerase: ilvC.
9) (R)-2,3-Dihydroxy-3-methylpentanoate => (S)-3-Methyl-2-oxopentanoic acid. (R)-2,3-Dihydroxy-3-methylpentanoate <=> (S)-3-Methyl-2-oxopentanoic acid + H2O (R05070, EC 4.2.1.9). Catalysed by dihydroxy-acid dehydratase: ilvD.
10) (S)-3-Methyl-2-oxopentanoic acid <=> L-Isoleucine. L-Isoleucine + 2-Oxoglutarate <=> (S)-3-Methyl-2-oxopentanoic acid + L-Glutamate (R02199, EC 2.6.1.42). Catalysed by branched-chain amino acid aminotransferase: AAEO79_06385.

## Citrate cycle, first carbon oxidation, oxaloacetate => 2-oxoglutarate (module M00010, complete in this genome)
1) Oxaloacetate + Acetyl-CoA => Citrate. Citrate + CoA <=> Acetyl-CoA + H2O + Oxaloacetate (R00351, EC 2.3.3.5). Catalysed by 2-methylcitrate synthase: AAEO79_07860.
2) Citrate => Isocitrate. Citrate <=> cis-Aconitate + H2O (R01325, EC 4.2.1.3). Catalysed by aconitate hydratase A / 2-methylisocitrate dehydratase: acnA (AAEO79_07865). Then: Isocitrate <=> cis-Aconitate + H2O (R01900, EC 4.2.1.3). Catalysed by aconitate hydratase A / 2-methylisocitrate dehydratase: acnA. Alternatively: Citrate <=> Isocitrate (R01324, EC 4.2.1.3). Catalysed by aconitate hydratase A / 2-methylisocitrate dehydratase: acnA.
3) Isocitrate => 2-Oxoglutarate. Isocitrate + NADP+ <=> Oxalosuccinate + NADPH + H+ (R01899, EC 1.1.1.42). Catalysed by isocitrate dehydrogenase: icd (AAEO79_07870). Then: Oxalosuccinate <=> 2-Oxoglutarate + CO2 (R00268, EC 1.1.1.42). Catalysed by isocitrate dehydrogenase: icd. Alternatively: Isocitrate + NADP+ <=> 2-Oxoglutarate + CO2 + NADPH + H+ (R00267, EC 1.1.1.42). Catalysed by isocitrate dehydrogenase: icd.

## Ornithine biosynthesis, glutamate => ornithine (module M00028, complete in this genome)
1) L-Glutamate => N-Acetyl-L-glutamate. Acetyl-CoA + L-Glutamate <=> CoA + N-Acetyl-L-glutamate (R00259, EC 2.3.1.1). Catalysed by glutamate N-acetyltransferase / amino-acid N-acetyltransferase: argJ (AAEO79_06595).
2) N-Acetyl-L-glutamate => N-Acetyl-L-glutamate 5-phosphate. ATP + N-Acetyl-L-glutamate <=> ADP + N-Acetyl-L-glutamate 5-phosphate (R02649, EC 2.7.2.8). Catalysed by acetylglutamate kinase: argB (AAEO79_06600).
3) N-Acetyl-L-glutamate 5-phosphate => N-Acetyl-L-glutamate 5-semialdehyde. N-Acetyl-L-glutamate 5-semialdehyde + Orthophosphate + NADP+ <=> N-Acetyl-L-glutamate 5-phosphate + NADPH + H+ (R03443, EC 1.2.1.38). Catalysed by N-acetyl-gamma-glutamyl-phosphate reductase: argC (AAEO79_06590).
4) N-Acetyl-L-glutamate 5-semialdehyde => N-Acetylornithine. N-Acetylornithine + 2-Oxoglutarate <=> N-Acetyl-L-glutamate 5-semialdehyde + L-Glutamate (R02283, EC 2.6.1.11). Catalysed by acetylornithine/N-succinyldiaminopimelate aminotransferase: AAEO79_06605.
5) N-Acetylornithine => L-Ornithine. N-Acetylornithine + L-Glutamate <=> L-Ornithine + N-Acetyl-L-glutamate (R02282, EC 2.3.1.35). Catalysed by glutamate N-acetyltransferase / amino-acid N-acetyltransferase: argJ.

## Leucine biosynthesis, 2-oxoisovalerate => 2-oxoisocaproate (module M00432, complete in this genome)
1) 3-Methyl-2-oxobutanoic acid + Acetyl-CoA => alpha-Isopropylmalate. alpha-Isopropylmalate + CoA <=> Acetyl-CoA + 3-Methyl-2-oxobutanoic acid + H2O (R01213, EC 2.3.3.13). Catalysed by 2-isopropylmalate synthase: AAEO79_09925.
2) alpha-Isopropylmalate => (2R,3S)-3-Isopropylmalate. alpha-Isopropylmalate <=> 2-Isopropylmaleate + H2O (R03968, EC 4.2.1.33). Catalysed by 3-isopropylmalate/(R)-2-methylmalate dehydratase large subunit: leuC (AAEO79_09935); 3-isopropylmalate/(R)-2-methylmalate dehydratase small subunit: leuD (AAEO79_09940). Then: (2R,3S)-3-Isopropylmalate <=> 2-Isopropylmaleate + H2O (R04001, EC 4.2.1.33). Catalysed by 3-isopropylmalate/(R)-2-methylmalate dehydratase large subunit: leuC; 3-isopropylmalate/(R)-2-methylmalate dehydratase small subunit: leuD.
3) (2R,3S)-3-Isopropylmalate => 4-Methyl-2-oxopentanoate. (2R,3S)-3-Isopropylmalate + NAD+ <=> (2S)-2-Isopropyl-3-oxosuccinate + NADH + H+ (R04426, EC 1.1.1.85). Catalysed by 3-isopropylmalate dehydrogenase: leuB (AAEO79_09930). Then: 4-Methyl-2-oxopentanoate + CO2 <=> (2S)-2-Isopropyl-3-oxosuccinate (R01652). Non-enzymatic.

## Pyruvate oxidation, pyruvate => acetyl-CoA (module M00307, complete in this genome)
1) Pyruvate + Thiamin diphosphate => 2-(alpha-Hydroxyethyl)thiamine diphosphate. Pyruvate + Thiamin diphosphate <=> 2-(alpha-Hydroxyethyl)thiamine diphosphate + CO2 (R00014, EC 1.2.4.1, 2.2.1.6). Catalysed by pyruvate dehydrogenase E1 component subunit alpha: pdhA (AAEO79_07080); pyruvate dehydrogenase E1 component subunit beta: AAEO79_07075; acetolactate synthase I/II/III large subunit: ilvB, alsS; acetolactate synthase I/III small subunit: ilvN.
2) 2-(alpha-Hydroxyethyl)thiamine diphosphate + Enzyme N6-(lipoyl)lysine <=> [Dihydrolipoyllysine-residue acetyltransferase] S-acetyldihydrolipoyllysine + Thiamin diphosphate (R03270, EC 1.2.4.1). Catalysed by pyruvate dehydrogenase E1 component subunit alpha: pdhA; pyruvate dehydrogenase E1 component subunit beta: AAEO79_07075.
3) [Dihydrolipoyllysine-residue acetyltransferase] S-acetyldihydrolipoyllysine => Acetyl-CoA + Enzyme N6-(dihydrolipoyl)lysine. Acetyl-CoA + Enzyme N6-(dihydrolipoyl)lysine <=> CoA + [Dihydrolipoyllysine-residue acetyltransferase] S-acetyldihydrolipoyllysine (R02569, EC 2.3.1.12). Catalysed by pyruvate dehydrogenase E2 component (dihydrolipoyllysine-residue acetyltransferase): AAEO79_00330, AAEO79_07070.
  Alternative to steps 1-3: Pyruvate => Acetyl-CoA. Pyruvate + CoA + NAD+ <=> Acetyl-CoA + CO2 + NADH + H+ (R00209, EC 1.2.1.104). Catalysed by pyruvate dehydrogenase E1 component subunit alpha: pdhA; pyruvate dehydrogenase E1 component subunit beta: AAEO79_07075; dihydrolipoyl dehydrogenase: lpdA (AAEO79_00335), lpdA (AAEO79_07065); pyruvate dehydrogenase E2 component (dihydrolipoyllysine-residue acetyltransferase): AAEO79_00330, AAEO79_07070. Alternatively: 2 Reduced ferredoxin + Acetyl-CoA + CO2 + 2 H+ <=> 2 Oxidized ferredoxin + Pyruvate + CoA (R01196, EC 1.2.7.1). Catalysed by pyruvate-ferredoxin/flavodoxin oxidoreductase: nifJ (AAEO79_06960), nifJ (AAEO79_07480). Alternatively: Pyruvate + CoA + Oxidized flavodoxin <=> Acetyl-CoA + CO2 + Reduced flavodoxin (R10866, EC 1.2.8.1). Catalysed by pyruvate-ferredoxin/flavodoxin oxidoreductase: nifJ.
4) Enzyme N6-(dihydrolipoyl)lysine => Enzyme N6-(lipoyl)lysine. Enzyme N6-(dihydrolipoyl)lysine + NAD+ <=> Enzyme N6-(lipoyl)lysine + NADH + H+ (R07618, EC 1.8.1.4). Catalysed by dihydrolipoyl dehydrogenase: lpdA.

## Isoleucine biosynthesis, pyruvate => 2-oxobutanoate (module M00535, partly present)
1) Pyruvate => (R)-2-Methylmalate. Reaction R07399.
2) (R)-2-Methylmalate => 2-Methylmaleate. (R)-2-Methylmalate <=> 2-Methylmaleate + H2O (R03896, EC 4.2.1.35). Catalysed by 3-isopropylmalate/(R)-2-methylmalate dehydratase large subunit: leuC; 3-isopropylmalate/(R)-2-methylmalate dehydratase small subunit: leuD.
3) 2-Methylmaleate => D-erythro-3-Methylmalate. 2-Methylmaleate + H2O <=> D-erythro-3-Methylmalate (R03898, EC 4.2.1.35). Catalysed by 3-isopropylmalate/(R)-2-methylmalate dehydratase large subunit: leuC; 3-isopropylmalate/(R)-2-methylmalate dehydratase small subunit: leuD.
4) D-erythro-3-Methylmalate => 2-Oxobutanoate. 2-Oxobutanoate + CO2 + NADH + H+ <=> D-erythro-3-Methylmalate + NAD+ (R00994, EC 1.1.1.85). Catalysed by 3-isopropylmalate dehydrogenase: leuB.

## Further reactions
  L-Aspartate => 4-Phospho-L-aspartate. ATP + L-Aspartate <=> ADP + 4-Phospho-L-aspartate (R00480, EC 2.7.2.4). Catalysed by aspartate kinase: AAEO79_02700.
  4-Phospho-L-aspartate => L-Aspartate 4-semialdehyde. L-Aspartate 4-semialdehyde + Orthophosphate + NADP+ <=> 4-Phospho-L-aspartate + NADPH + H+ (R02291, EC 1.2.1.11). Catalysed by aspartate-semialdehyde dehydrogenase: AAEO79_02035.
  2-Oxoglutarate => Succinyl-CoA. 2-Oxoglutarate + CoA + NAD+ <=> Succinyl-CoA + CO2 + NADH + H+ (R08549, EC 1.2.1.105). Catalysed by dihydrolipoyl dehydrogenase: lpdA.
  2-Oxoadipate => Glutaryl-CoA. 2-Oxoadipate + CoA + NAD+ <=> Glutaryl-CoA + CO2 + NADH + H+ (R01933, EC 1.2.1.-). Catalysed by dihydrolipoyl dehydrogenase: lpdA.
  (S)-2-Acetolactate => (R)-Acetoin. (S)-2-Acetolactate <=> (R)-Acetoin + CO2 (R02948, EC 4.1.1.5). Catalysed by acetolactate decarboxylase: budA (AAEO79_07890).
  3-Methyl-2-oxobutanoic acid => 2-Methylpropanoyl-CoA. 3-Methyl-2-oxobutanoic acid + CoA + NAD+ <=> 2-Methylpropanoyl-CoA + CO2 + NADH + H+ (R01210, EC 1.2.1.25). Catalysed by dihydrolipoyl dehydrogenase: lpdA.
  2-Oxobutanoate <=> (S)-2-Aminobutanoate. (S)-2-Aminobutanoate + 2-Oxoglutarate <=> 2-Oxobutanoate + L-Glutamate (R10991, EC 2.6.1.42). Catalysed by branched-chain amino acid aminotransferase: AAEO79_06385.
  (S)-3-Methyl-2-oxopentanoic acid => (S)-2-Methylbutanoyl-CoA. (S)-3-Methyl-2-oxopentanoic acid + CoA + NAD+ <=> (S)-2-Methylbutanoyl-CoA + CO2 + NADH + H+ (R03171, EC 1.2.1.25). Catalysed by dihydrolipoyl dehydrogenase: lpdA.
  alpha-Isopropylmalate => (2R,3S)-3-Isopropylmalate. (2R,3S)-3-Isopropylmalate <=> alpha-Isopropylmalate (R10170, EC 4.2.1.33). Catalysed by 3-isopropylmalate/(R)-2-methylmalate dehydratase large subunit: leuC; 3-isopropylmalate/(R)-2-methylmalate dehydratase small subunit: leuD.
  (2R,3S)-3-Isopropylmalate => 4-Methyl-2-oxopentanoate. (2R,3S)-3-Isopropylmalate + NAD+ <=> 4-Methyl-2-oxopentanoate + CO2 + NADH + H+ (R10052, EC 1.1.1.85). Catalysed by 3-isopropylmalate dehydrogenase: leuB.
  4-Methyl-2-oxopentanoate <=> L-Leucine. L-Leucine + 2-Oxoglutarate <=> 4-Methyl-2-oxopentanoate + L-Glutamate (R01090, EC 2.6.1.42). Catalysed by branched-chain amino acid aminotransferase: AAEO79_06385.
  4-Methyl-2-oxopentanoate => 3-Methylbutanoyl-CoA. 4-Methyl-2-oxopentanoate + CoA + NAD+ <=> 3-Methylbutanoyl-CoA + CO2 + NADH + H+ (R01651, EC 1.2.1.25). Catalysed by dihydrolipoyl dehydrogenase: lpdA.
  2-(2'-Methylthio)ethylmalic acid <=> 3-(2'-Methylthio)ethylmalic acid (R08620, EC 4.2.1.170). Catalysed by 3-isopropylmalate/(R)-2-methylmalate dehydratase large subunit: leuC.
  Links 2-Oxo-5-methylthiopentanoic acid and Homomethionine. 2-Oxo-5-methylthiopentanoic acid + L-Amino acid <=> Homomethionine + 2-Oxo acid (R08622, EC 2.6.1.-). Catalysed by branched-chain amino acid aminotransferase: AAEO79_06385.
  2-(3'-Methylthio)propylmalic acid <=> 3-(3'-Methylthio)propylmalic acid (R08624, EC 4.2.1.170). Catalysed by 3-isopropylmalate/(R)-2-methylmalate dehydratase large subunit: leuC.
  Links 2-Oxo-6-methylthiohexanoic acid and Dihomomethionine. 2-Oxo-6-methylthiohexanoic acid + L-Amino acid <=> Dihomomethionine + 2-Oxo acid (R08626, EC 2.6.1.-). Catalysed by branched-chain amino acid aminotransferase: AAEO79_06385.
  2-(4'-Methylthio)butylmalic acid <=> 3-(4'-Methylthio)butylmalic acid (R08628, EC 4.2.1.170). Catalysed by 3-isopropylmalate/(R)-2-methylmalate dehydratase large subunit: leuC.
  2-(5'-Methylthio)pentylmalic acid <=> 3-(5'-Methylthio)pentylmalic acid (R08634, EC 4.2.1.170). Catalysed by 3-isopropylmalate/(R)-2-methylmalate dehydratase large subunit: leuC.
  2-(6'-Methylthio)hexylmalic acid <=> 3-(6'-Methylthio)hexylmalic acid (R08641, EC 4.2.1.170). Catalysed by 3-isopropylmalate/(R)-2-methylmalate dehydratase large subunit: leuC.
  2-(7'-Methylthio)heptylmalic acid <=> 3-(7'-Methylthio)heptylmalic acid (R08645, EC 4.2.1.170). Catalysed by 3-isopropylmalate/(R)-2-methylmalate dehydratase large subunit: leuC.

## Modules complete in this genome
  Valine/isoleucine biosynthesis, pyruvate => valine / 2-oxobutanoate => isoleucine (M00019)
  Ornithine biosynthesis, glutamate => ornithine (M00028)
  Citrate cycle, first carbon oxidation, oxaloacetate => 2-oxoglutarate (M00010)
  Leucine biosynthesis, 2-oxoisovalerate => 2-oxoisocaproate (M00432)
  Pyruvate oxidation, pyruvate => acetyl-CoA (M00307)
